Pathway: Biosynthesis of secondary metabolites - Acinetobacter variabilis (part 2 of 2)
KEGG pathway avb01110
Organism: Acinetobacter variabilis (Prokaryotes > Bacteria > other Gammaproteobacteria > Acinetobacter)
Derived from the reference map by orthology, which does not show that the pathway is active here.

Further reactions
- trans,trans-Farnesyl diphosphate <=> di-trans,poly-cis-Undecaprenyl diphosphate. trans,trans-Farnesyl diphosphate + 8 Isopentenyl diphosphate <=> di-trans,poly-cis-Undecaprenyl diphosphate + 8 Diphosphate (R06447, EC 2.5.1.31). Catalysed by undecaprenyl diphosphate synthase: ispU (RYU24_18160).
- trans,trans-Farnesyl diphosphate <=> all-trans-Octaprenyl diphosphate. trans,trans-Farnesyl diphosphate + 5 Isopentenyl diphosphate <=> all-trans-Octaprenyl diphosphate + 5 Diphosphate (R09248, EC 2.5.1.90). Catalysed by octaprenyl-diphosphate synthase: ispB (RYU24_08340).
- Acyl-carrier protein + Malonyl-CoA <=> Malonyl-[acyl-carrier protein]. Malonyl-CoA + Acyl-carrier protein <=> CoA + Malonyl-[acyl-carrier protein] (R01626, EC 2.3.1.39). Catalysed by [acyl-carrier-protein] S-malonyltransferase: fabD (RYU24_23910).
- Acetyl-CoA <=> Malonyl-CoA. ATP + Acetyl-CoA + HCO3- <=> ADP + Orthophosphate + Malonyl-CoA (R00742, EC 6.4.1.2). Catalysed by acetyl-CoA carboxylase, biotin carboxylase subunit: accC (RYU24_16980); acetyl-CoA carboxylase carboxyl transferase subunit alpha: accA (RYU24_06310); acetyl-CoA carboxylase carboxyl transferase subunit beta: accD (RYU24_24790); acetyl-CoA carboxylase biotin carboxyl carrier protein: accB (RYU24_16970).
- Acetaldehyde <=> Acetate. Acetaldehyde + NAD+ + H2O <=> Acetate + NADH + H+ (R00710, EC 1.2.1.3). Catalysed by aldehyde dehydrogenase (NAD+): RYU24_12660.
- Acetate <=> Acetyl-CoA. ATP + Acetate + CoA <=> AMP + Diphosphate + Acetyl-CoA (R00235, EC 6.2.1.1). Catalysed by acetyl-CoA synthetase: RYU24_13280, acsA2 (RYU24_28850).
- Propanoyl-CoA + Acetyl-CoA <=> 2-Methylacetoacetyl-CoA. Propanoyl-CoA + Acetyl-CoA <=> CoA + 2-Methylacetoacetyl-CoA (R00927, EC 2.3.1.16). Catalysed by acetyl-CoA acyltransferase: fadA_2.
- Acetaldehyde <=> Acetate. Acetaldehyde + NADP+ + H2O <=> Acetate + NADPH + H+ (R00711, EC 1.2.1.-). Catalysed by aldehyde dehydrogenase: aldA (RYU24_01120).
- Malonyl-CoA <=> Dodecanoyl-[acyl-carrier protein]. Malonyl-CoA + Acetyl-CoA <=> Dodecanoyl-[acyl-carrier protein] (R11671). Catalysed by 3-oxoacyl-[acyl-carrier protein] reductase: RYU24_12850, RYU24_21550, fabG (RYU24_23900); enoyl-[acyl-carrier protein] reductase I: fabI (RYU24_25710); [acyl-carrier-protein] S-malonyltransferase: fabD.
- L-Aspartate <=> Oxaloacetate. L-Aspartate + 2-Oxoglutarate <=> Oxaloacetate + L-Glutamate (R00355, EC 2.6.1.1). Catalysed by aspartate aminotransferase: aspC.
- Pyruvate <=> Phosphoenolpyruvate. ATP + Pyruvate + H2O <=> AMP + Phosphoenolpyruvate + Orthophosphate (R00199, EC 2.7.9.2). Catalysed by pyruvate, water dikinase: ppsA (RYU24_13140).
- Pyruvate <=> Acetyl-CoA. Pyruvate + CoA + NAD+ <=> Acetyl-CoA + CO2 + NADH + H+ (R00209, EC 1.2.1.104). Catalysed by pyruvate dehydrogenase E1 component: aceE (RYU24_29030); dihydrolipoyl dehydrogenase: pdhD, lpdG; pyruvate dehydrogenase E2 component (dihydrolipoyllysine-residue acetyltransferase): aceF (RYU24_29020).
- Oxaloacetate <=> Phosphoenolpyruvate. GTP + Oxaloacetate <=> GDP + Phosphoenolpyruvate + CO2 (R00431, EC 4.1.1.32). Catalysed by phosphoenolpyruvate carboxykinase (GTP): pckG (RYU24_21650).
- Oxaloacetate <=> Phosphoenolpyruvate. ITP + Oxaloacetate <=> IDP + Phosphoenolpyruvate + CO2 (R00726, EC 4.1.1.32). Catalysed by phosphoenolpyruvate carboxykinase (GTP): pckG.
- Sinapyl alcohol <=> Syringyl lignin (R03919, EC 1.11.1.21). Catalysed by catalase-peroxidase: RYU24_26970.
- L-Tyrosine <=> 3-(4-Hydroxyphenyl)pyruvate. L-Tyrosine + 2-Oxoglutarate <=> 3-(4-Hydroxyphenyl)pyruvate + L-Glutamate (R00734, EC 2.6.1.1, 2.6.1.57, 2.6.1.9). Catalysed by aspartate aminotransferase: aspC; histidinol-phosphate aminotransferase: hisC2, hisC; aromatic-amino-acid transaminase: tyrB.
- Coniferyl alcohol <=> Guaiacyl lignin (R02596, EC 1.11.1.21). Catalysed by catalase-peroxidase: RYU24_26970.
- 4-Coumaryl alcohol <=> p-Hydroxyphenyl lignin (R04007, EC 1.11.1.21). Catalysed by catalase-peroxidase: RYU24_26970.
- Dimethylallyl diphosphate <=> tRNA containing 6-isopentenyladenosine. Dimethylallyl diphosphate + tRNA adenine <=> Diphosphate + tRNA containing 6-isopentenyladenosine (R01122, EC 2.5.1.75). Catalysed by tRNA dimethylallyltransferase: miaA (RYU24_12270).
- Dimethylallyl diphosphate <=> 1-Hydroxy-2-methyl-2-butenyl 4-diphosphate. Dimethylallyl diphosphate + 2 Oxidized ferredoxin + H2O <=> 1-Hydroxy-2-methyl-2-butenyl 4-diphosphate + 2 Reduced ferredoxin + 2 H+ (R08210, EC 1.17.7.4). Catalysed by 4-hydroxy-3-methylbut-2-en-1-yl diphosphate reductase: ispH.
- Menaquinone <=> Menaquinol. Menaquinone + H+ + NADH <=> Menaquinol + NAD+ (R02964, EC 1.6.5.2). Catalysed by NAD(P)H dehydrogenase (quinone): RYU24_04960, wrbA (RYU24_08730).
- Isochorismate <=> Salicylate. Isochorismate <=> Salicylate + Pyruvate (R06602, EC 4.2.99.21). Catalysed by isochorismate pyruvate lyase: RYU24_00370.
- Phylloquinol <=> Phylloquinone. Phylloquinone + NADH + H+ <=> Phylloquinol + NAD+ (R03816, EC 1.6.5.2). Catalysed by NAD(P)H dehydrogenase (quinone): RYU24_04960, wrbA.
- L-Valine <=> 3-Methyl-2-oxobutanoic acid. L-Valine + Pyruvate <=> 3-Methyl-2-oxobutanoic acid + L-Alanine (R01215, EC 2.6.1.66). Catalysed by alanine-synthesizing transaminase: RYU24_11300.
- 2-Oxoglutarate <=> Succinyl-CoA. 2-Oxoglutarate + CoA + NAD+ <=> Succinyl-CoA + CO2 + NADH + H+ (R08549, EC 1.2.1.105). Catalysed by 2-oxoglutarate dehydrogenase E1 component: sucA (RYU24_21890); dihydrolipoyl dehydrogenase: pdhD, lpdG; 2-oxoglutarate dehydrogenase E2 component (dihydrolipoamide succinyltransferase): sucB (RYU24_21880).
- L-Glutamate <=> 2-Oxoglutarate. 2 L-Glutamate + NADP+ <=> L-Glutamine + 2-Oxoglutarate + NADPH + H+ (R00114, EC 1.4.1.13). Catalysed by glutamate synthase (NADPH) large chain: gltB (RYU24_03460); glutamate synthase (NADPH) small chain: gltD (RYU24_03470).
- L-Glutamate <=> L-Glutamyl 5-phosphate. ATP + L-Glutamate <=> ADP + L-Glutamyl 5-phosphate (R00239, EC 2.7.2.11). Catalysed by glutamate 5-kinase: proB (RYU24_20250).
- L-Glutamate <=> N-Acetyl-L-glutamate. Acetyl-CoA + L-Glutamate <=> CoA + N-Acetyl-L-glutamate (R00259, EC 2.3.1.1). Catalysed by glutamate N-acetyltransferase / amino-acid N-acetyltransferase: argJ (RYU24_24720); amino-acid N-acetyltransferase: argA (RYU24_29820).
- N-Acetyl-L-glutamate <=> N-Acetyl-L-glutamate 5-phosphate. ATP + N-Acetyl-L-glutamate <=> ADP + N-Acetyl-L-glutamate 5-phosphate (R02649, EC 2.7.2.8). Catalysed by acetylglutamate kinase: argB (RYU24_23590).
- L-Glutamate + L-Aspartate 4-semialdehyde <=> 2-Oxoglutarate + L-2,4-Diaminobutanoate (R06977, EC 2.6.1.76). Catalysed by diaminobutyrate-2-oxoglutarate transaminase: dat (RYU24_20220).
- Links L-2,4-Diaminobutanoate and 1,3-Diaminopropane. L-2,4-Diaminobutanoate <=> 1,3-Diaminopropane + CO2 (R07650, EC 4.1.1.86). Catalysed by L-2,4-diaminobutyrate decarboxylase: ddc (RYU24_20210).
- Uroporphyrinogen I <=> Coproporphyrinogen I. Uroporphyrinogen I <=> Coproporphyrinogen I + 4 CO2 (R04972, EC 4.1.1.37). Catalysed by uroporphyrinogen decarboxylase: hemE.
- Heme <=> Heme O. Heme + H2O + trans,trans-Farnesyl diphosphate <=> Heme O + Diphosphate (R07411, EC 2.5.1.141). Catalysed by heme o synthase: cyoE (RYU24_13080).
- 3-Phospho-D-glycerate <=> 3-Phospho-D-glyceroyl phosphate. ATP + 3-Phospho-D-glycerate <=> ADP + 3-Phospho-D-glyceroyl phosphate (R01512, EC 2.7.2.3). Catalysed by phosphoglycerate kinase: pgk (RYU24_17900).
- 3-Phospho-D-glycerate <=> 3-Phosphonooxypyruvate. 3-Phospho-D-glycerate + NAD+ <=> 3-Phosphonooxypyruvate + NADH + H+ (R01513, EC 1.1.1.95). Catalysed by D-3-phosphoglycerate dehydrogenase / 2-oxoglutarate reductase: serA (RYU24_03930).
- L-Serine <=> Pyruvate. L-Serine <=> Pyruvate + Ammonia (R00220, EC 4.3.1.19). Catalysed by threonine dehydratase: ilvA (RYU24_17390).
- L-Serine <=> O-Phospho-L-serine. O-Phospho-L-serine + H2O <=> L-Serine + Orthophosphate (R00582, EC 3.1.3.3). Catalysed by phosphoserine phosphatase: serB (RYU24_29530); phosphoserine / homoserine phosphotransferase: thrH.
- O-Phospho-L-serine <=> 3-Phosphonooxypyruvate. O-Phospho-L-serine + 2-Oxoglutarate <=> 3-Phosphonooxypyruvate + L-Glutamate (R04173, EC 2.6.1.52). Catalysed by phosphoserine aminotransferase: serC (RYU24_09490).
- L-Cystathionine <=> L-Homocysteine. L-Cystathionine + H2O <=> L-Homocysteine + Ammonia + Pyruvate (R01286, EC 4.4.1.13). Catalysed by cysteine-S-conjugate beta-lyase: metC (RYU24_04480).
- L-Homocysteine <=> L-Methionine. 5-Methyltetrahydrofolate + L-Homocysteine <=> Tetrahydrofolate + L-Methionine (R00946, EC 2.1.1.13). Catalysed by 5-methyltetrahydrofolate--homocysteine methyltransferase: metH (RYU24_22310).
- 2-(2'-Methylthio)ethylmalic acid <=> 3-(2'-Methylthio)ethylmalic acid (R08620, EC 4.2.1.170). Catalysed by 3-isopropylmalate/(R)-2-methylmalate dehydratase large subunit: leuC.
- 2-Oxo-5-methylthiopentanoic acid <=> Homomethionine. 2-Oxo-5-methylthiopentanoic acid + L-Amino acid <=> Homomethionine + 2-Oxo acid (R08622, EC 2.6.1.-). Catalysed by branched-chain amino acid aminotransferase: ilvE.
- L-Homocysteine <=> L-Methionine. 5-Methyltetrahydropteroyltri-L-glutamate + L-Homocysteine <=> Tetrahydropteroyltri-L-glutamate + L-Methionine (R04405, EC 2.1.1.14). Catalysed by 5-methyltetrahydropteroyltriglutamate--homocysteine methyltransferase: metE (RYU24_16310).
- D-Glycerate <=> 2-Phospho-D-glycerate. D-Glycerate + ATP <=> 2-Phospho-D-glycerate + ADP (R08572, EC 2.7.1.165). Catalysed by glycerate 2-kinase: RYU24_26590.
- 2-Phospho-D-glycerate <=> Phosphoenolpyruvate. 2-Phospho-D-glycerate <=> Phosphoenolpyruvate + H2O (R00658, EC 4.2.1.11). Catalysed by enolase 1/2/3: eno (RYU24_14250).
- 2-Phospho-D-glycerate <=> 3-Phospho-D-glycerate (R01518, EC 5.4.2.12). Catalysed by 2,3-bisphosphoglycerate-independent phosphoglycerate mutase: gpmI (RYU24_02590).
- Ammonia <=> L-Glutamine. L-Glutamine + H2O <=> L-Glutamate + Ammonia (R00256, EC 3.5.1.2, 6.3.5.5). Catalysed by glutaminase: glsA (RYU24_22390); carbamoyl-phosphate synthase large subunit: carB; carbamoyl-phosphate synthase small subunit: carA.
- L-Proline <=> (S)-1-Pyrroline-5-carboxylate. L-Proline + NAD+ <=> (S)-1-Pyrroline-5-carboxylate + NADH + H+ (R01248, EC 1.5.1.2). Catalysed by pyrroline-5-carboxylate reductase: proC (RYU24_06330).
- L-Proline <=> (S)-1-Pyrroline-5-carboxylate. L-Proline + NADP+ <=> (S)-1-Pyrroline-5-carboxylate + NADPH + H+ (R01251, EC 1.5.1.2). Catalysed by pyrroline-5-carboxylate reductase: proC.
- L-Proline <=> (S)-1-Pyrroline-5-carboxylate. L-Proline + Quinone <=> (S)-1-Pyrroline-5-carboxylate + Hydroquinone (R01253, EC 1.5.5.2). Catalysed by RHH-type transcriptional regulator, proline utilization regulon repressor / proline dehydrogenase / delta 1-pyrroline-5-carboxylate dehydrogenase: putA (RYU24_17710).
- ATP + Glycerol <=> ADP + sn-Glycerol 3-phosphate (R00847, EC 2.7.1.30). Catalysed by glycerol kinase: glpK (RYU24_23230).
- Links D-Glyceraldehyde and D-Glycerate. D-Glyceraldehyde + NAD+ + H2O <=> D-Glycerate + NADH + H+ (R01752, EC 1.2.1.3). Catalysed by aldehyde dehydrogenase (NAD+): RYU24_12660.
- Links Triacylglycerol and 1,2-Diacyl-sn-glycerol. Triacylglycerol + H2O <=> 1,2-Diacyl-sn-glycerol + Fatty acid (R02250, EC 3.1.1.3). Catalysed by triacylglycerol lipase: lip_1 (RYU24_03820), lip_2 (RYU24_03830).
- CDP-diacylglycerol <=> Phosphatidylserine. CDP-diacylglycerol + L-Serine <=> CMP + Phosphatidylserine (R01800, EC 2.7.8.8). Catalysed by CDP-diacylglycerol---serine O-phosphatidyltransferase: pssA (RYU24_05160).
- Phosphatidylserine <=> Phosphatidylethanolamine. Phosphatidylserine <=> Phosphatidylethanolamine + CO2 (R02055, EC 4.1.1.65). Catalysed by phosphatidylserine decarboxylase: psd (RYU24_29450).
- Phosphatidate <=> CDP-diacylglycerol. CTP + Phosphatidate <=> Diphosphate + CDP-diacylglycerol (R01799, EC 2.7.7.41). Catalysed by phosphatidate cytidylyltransferase: cdsA (RYU24_18150).
- Links Triacylglycerol and 1,2-Diacyl-sn-glycerol. Triacylglycerol + CoA <=> 1,2-Diacyl-sn-glycerol + Acyl-CoA (R02251, EC 2.3.1.20). Catalysed by wax synthase / diacylglycerol O-acyltransferase: RYU24_22650.
- Phosphatidylcholine <=> (9Z,12Z,15Z)-Octadecatrienoic acid. Phosphatidylcholine + H2O <=> 1-Acyl-sn-glycero-3-phosphocholine + (9Z,12Z,15Z)-Octadecatrienoic acid (R07859, EC 3.1.1.4). Catalysed by phospholipase A1/A2: pldA (RYU24_17420).
- Phosphatidylcholine <=> (9Z,12Z,15Z)-Octadecatrienoic acid. Phosphatidylcholine + H2O <=> 2-Acyl-sn-glycero-3-phosphocholine + (9Z,12Z,15Z)-Octadecatrienoic acid (R07860, EC 3.1.1.32). Catalysed by phospholipase A1/A2: pldA.
- ADP <=> ATP. ATP + NDP <=> ADP + Nucleoside triphosphate (R00331, EC 2.7.4.6). Catalysed by nucleoside-diphosphate kinase: ndk (RYU24_25480).
- L-Glutamate 5-semialdehyde <=> L-Glutamyl 5-phosphate. L-Glutamate 5-semialdehyde + Orthophosphate + NADP+ <=> L-Glutamyl 5-phosphate + NADPH + H+ (R03313, EC 1.2.1.41). Catalysed by glutamate-5-semialdehyde dehydrogenase: proA (RYU24_26170).
- N-Acetyl-L-glutamate 5-semialdehyde <=> N-Acetyl-L-glutamate 5-phosphate. N-Acetyl-L-glutamate 5-semialdehyde + Orthophosphate + NADP+ <=> N-Acetyl-L-glutamate 5-phosphate + NADPH + H+ (R03443, EC 1.2.1.38). Catalysed by N-acetyl-gamma-glutamyl-phosphate reductase: argC (RYU24_17360).
- sn-Glycerol 3-phosphate <=> Glycerone phosphate. sn-Glycerol 3-phosphate + NAD+ <=> Glycerone phosphate + NADH + H+ (R00842, EC 1.1.1.94). Catalysed by glycerol-3-phosphate dehydrogenase (NAD(P)+): gpsA (RYU24_19330).
- sn-Glycerol 3-phosphate <=> Glycerone phosphate. sn-Glycerol 3-phosphate + NADP+ <=> Glycerone phosphate + NADPH + H+ (R00844, EC 1.1.1.94). Catalysed by glycerol-3-phosphate dehydrogenase (NAD(P)+): gpsA.
- sn-Glycerol 3-phosphate <=> 1-Acyl-sn-glycerol 3-phosphate. sn-Glycerol 3-phosphate + Acyl-CoA <=> 1-Acyl-sn-glycerol 3-phosphate + CoA (R00851, EC 2.3.1.15). Catalysed by glycerol-3-phosphate O-acyltransferase: plsB (RYU24_04380).
- D-Ribulose 5-phosphate <=> D-Xylulose 5-phosphate (R01529, EC 5.1.3.1). Catalysed by ribulose-phosphate 3-epimerase: rpe (RYU24_24450).
- 2-Polyprenyl-6-methoxyphenol <=> 2-Polyprenyl-6-methoxy-1,4-benzoquinone. 2-Polyprenyl-6-methoxyphenol + Oxygen <=> 2-Polyprenyl-6-methoxy-1,4-benzoquinone + H2O (R08773, EC 1.14.13.-). Catalysed by 2-octaprenyl-6-methoxyphenol hydroxylase: ubiH.
- 2-Polyprenyl-6-methoxy-1,4-benzoquinone <=> 2-Polyprenyl-3-methyl-6-methoxy-1,4-benzoquinone. 2-Polyprenyl-6-methoxy-1,4-benzoquinone + S-Adenosyl-L-methionine <=> 2-Polyprenyl-3-methyl-6-methoxy-1,4-benzoquinone + S-Adenosyl-L-homocysteine (R08774). Catalysed by demethylmenaquinone methyltransferase / 2-methoxy-6-polyprenyl-1,4-benzoquinol methylase: ubiE.
- 2-Polyprenyl-3-methyl-6-methoxy-1,4-benzoquinone <=> 2-Polyprenyl-3-methyl-5-hydroxy-6-methoxy-1,4-benzoquinone. 2-Polyprenyl-3-methyl-6-methoxy-1,4-benzoquinone + Reduced acceptor + Oxygen <=> 2-Polyprenyl-3-methyl-5-hydroxy-6-methoxy-1,4-benzoquinone + Acceptor + H2O (R08775, EC 1.14.13.-). Catalysed by 3-demethoxyubiquinol 3-hydroxylase: coq7.
- D-Fructose 1,6-bisphosphate <=> Glycerone phosphate + D-Glyceraldehyde 3-phosphate (R01068, EC 4.1.2.13). Catalysed by fructose-bisphosphate aldolase, class II: fba (RYU24_17880).
- D-Glyceraldehyde 3-phosphate <=> Glycerone phosphate (R01015, EC 5.3.1.1). Catalysed by triosephosphate isomerase (TIM): tpiA (RYU24_02990).
- D-Glyceraldehyde 3-phosphate <=> 3-Phospho-D-glyceroyl phosphate. D-Glyceraldehyde 3-phosphate + Orthophosphate + NAD+ <=> 3-Phospho-D-glyceroyl phosphate + NADH + H+ (R01061, EC 1.2.1.12). Catalysed by glyceraldehyde 3-phosphate dehydrogenase (phosphorylating): epD (RYU24_11030), gap (RYU24_20300).
- D-Glyceraldehyde 3-phosphate + D-Fructose 6-phosphate <=> D-Erythrose 4-phosphate + D-Xylulose 5-phosphate. D-Fructose 6-phosphate + D-Glyceraldehyde 3-phosphate <=> D-Erythrose 4-phosphate + D-Xylulose 5-phosphate (R01067, EC 2.2.1.1). Catalysed by transketolase: tktA (RYU24_18750).
- D-Glyceraldehyde 3-phosphate + Sedoheptulose 7-phosphate <=> D-Xylulose 5-phosphate + D-Ribose 5-phosphate. Sedoheptulose 7-phosphate + D-Glyceraldehyde 3-phosphate <=> D-Ribose 5-phosphate + D-Xylulose 5-phosphate (R01641, EC 2.2.1.1). Catalysed by transketolase: tktA.
- D-Ribose 5-phosphate <=> 5-Phospho-alpha-D-ribose 1-diphosphate. ATP + D-Ribose 5-phosphate <=> AMP + 5-Phospho-alpha-D-ribose 1-diphosphate (R01049, EC 2.7.6.1). Catalysed by ribose-phosphate pyrophosphokinase: prs (RYU24_08640).
- D-Ribose 5-phosphate <=> D-Ribulose 5-phosphate (R01056, EC 5.3.1.6). Catalysed by ribose 5-phosphate isomerase A: rpiA (RYU24_17380).
- D-Glyceraldehyde 3-phosphate + Sedoheptulose 7-phosphate <=> D-Erythrose 4-phosphate + D-Fructose 6-phosphate. Sedoheptulose 7-phosphate + D-Glyceraldehyde 3-phosphate <=> D-Erythrose 4-phosphate + D-Fructose 6-phosphate (R08575, EC 2.2.1.2). Catalysed by transaldolase: tal (RYU24_12810).
- D-Fructose 6-phosphate <=> D-Fructose 1,6-bisphosphate. D-Fructose 1,6-bisphosphate + H2O <=> D-Fructose 6-phosphate + Orthophosphate (R00762, EC 3.1.3.11). Catalysed by fructose-1,6-bisphosphatase I: fbp_2 (RYU24_09700).
- 2-Oxoadipate <=> Glutaryl-CoA. 2-Oxoadipate + CoA + NAD+ <=> Glutaryl-CoA + CO2 + NADH + H+ (R01933, EC 1.2.1.-). Catalysed by dihydrolipoyl dehydrogenase: pdhD, lpdG; 2-oxoglutarate dehydrogenase E2 component (dihydrolipoamide succinyltransferase): sucB.
- Glutaryl-CoA <=> Crotonoyl-CoA. Glutaryl-CoA + Electron-transferring flavoprotein <=> Crotonoyl-CoA + Reduced electron-transferring flavoprotein + CO2 (R02488, EC 1.3.8.6). Catalysed by glutaryl-CoA dehydrogenase: gcdH_1 (RYU24_09120), gcdH_2 (RYU24_15810).
- Indole <=> L-Tryptophan. L-Serine + Indole <=> L-Tryptophan + H2O (R00674, EC 4.2.1.20). Catalysed by tryptophan synthase alpha chain: trpA; tryptophan synthase beta chain: trpB2, trpB.
- Shikimate <=> 3-Dehydroshikimate. Shikimate + PQQ <=> 3-Dehydroshikimate + PQQH2 (R02415, EC 1.1.5.8). Catalysed by quinate dehydrogenase (quinone): RYU24_10660.
- Urea <=> Urea-1-carboxylate. ATP + Urea + HCO3- <=> ADP + Orthophosphate + Urea-1-carboxylate (R00774, EC 6.3.4.6). Catalysed by urea/guanidine carboxylase: RYU24_15530.
- Urea-1-carboxylate <=> CO2. Urea-1-carboxylate + H2O <=> 2 CO2 + 2 Ammonia (R00005, EC 3.5.1.54). Catalysed by allophanate hydrolase: RYU24_15600.
- Prephenate <=> 3-(4-Hydroxyphenyl)pyruvate. Prephenate + NAD+ <=> 3-(4-Hydroxyphenyl)pyruvate + CO2 + NADH + H+ (R01728, EC 1.3.1.12). Catalysed by cyclohexadieny/prephenate dehydrogenase / 3-phosphoshikimate 1-carboxyvinyltransferase: aroA.
- Isocitrate <=> Oxalosuccinate. Isocitrate + NADP+ <=> Oxalosuccinate + NADPH + H+ (R01899, EC 1.1.1.42). Catalysed by isocitrate dehydrogenase: icd2 (RYU24_19730).
- Oxalosuccinate <=> 2-Oxoglutarate. Oxalosuccinate <=> 2-Oxoglutarate + CO2 (R00268, EC 1.1.1.42). Catalysed by isocitrate dehydrogenase: icd2.
- (S)-Malate <=> Fumarate. (S)-Malate <=> Fumarate + H2O (R01082, EC 4.2.1.2). Catalysed by fumarate hydratase, class I: fumA (RYU24_26210); fumarate hydratase, class II: fumC (RYU24_16870).
- D-Glucose 1-phosphate <=> alpha-D-Glucose 6-phosphate (R00959, EC 5.4.2.2). Catalysed by phosphomannomutase / phosphoglucomutase: algC.
- alpha-D-Glucose 6-phosphate <=> beta-D-Glucose 6-phosphate (R02739, EC 5.3.1.9). Catalysed by glucose-6-phosphate isomerase: pgi (RYU24_00950).
- alpha-D-Glucose 6-phosphate <=> beta-D-Fructose 6-phosphate (R02740, EC 5.3.1.9). Catalysed by glucose-6-phosphate isomerase: pgi.
- alpha-D-Glucose 6-phosphate <=> D-Fructose 6-phosphate (R13199, EC 5.3.1.9). Catalysed by glucose-6-phosphate isomerase: pgi.
- D-Glucose 1-phosphate <=> D-Glucose 6-phosphate (R08639, EC 5.4.2.2). Catalysed by phosphomannomutase / phosphoglucomutase: algC.
- D-Glucose <=> D-Glucono-1,5-lactone. D-Glucose + Ubiquinone <=> D-Glucono-1,5-lactone + Ubiquinol (R06620, EC 1.1.5.2). Catalysed by quinoprotein glucose dehydrogenase: gcd (RYU24_16440).
- D-Glucose 6-phosphate <=> D-Fructose 6-phosphate (R00771, EC 5.3.1.9). Catalysed by glucose-6-phosphate isomerase: pgi.
- 1D-myo-Inositol 3-phosphate <=> myo-Inositol. 1D-myo-Inositol 3-phosphate + H2O <=> myo-Inositol + Orthophosphate (R01187, EC 3.1.3.25). Catalysed by myo-inositol-1(or 4)-monophosphatase: suhB (RYU24_04240).
- L-Homoserine <=> O-Succinyl-L-homoserine. Succinyl-CoA + L-Homoserine <=> CoA + O-Succinyl-L-homoserine (R01777, EC 2.3.1.46). Catalysed by homoserine O-acetyltransferase/O-succinyltransferase: metX (RYU24_26290).
- Succinate <=> Succinyl-CoA. ATP + Succinate + CoA <=> ADP + Orthophosphate + Succinyl-CoA (R00405, EC 6.2.1.5). Catalysed by succinyl-CoA synthetase alpha subunit: RYU24_21850; succinyl-CoA synthetase beta subunit: sucC (RYU24_21860).
- Succinate <=> Fumarate. Quinone + Succinate <=> Hydroquinone + Fumarate (R02164, EC 1.3.5.1). Catalysed by succinate dehydrogenase flavoprotein subunit: sdhA (RYU24_21910); succinate dehydrogenase iron-sulfur subunit: sdhB (RYU24_21900); succinate dehydrogenase cytochrome b subunit: sdhC (RYU24_21930); succinate dehydrogenase membrane anchor subunit: sdhD (RYU24_21920).
- Succinate <=> Succinyl-CoA. Succinyl-CoA + Acetate <=> Acetyl-CoA + Succinate (R10343, EC 2.8.3.18). Catalysed by succinyl-CoA:acetate CoA-transferase: cat1 (RYU24_27840).
- L-Threonine <=> 2-Oxobutanoate. L-Threonine <=> 2-Oxobutanoate + Ammonia (R00996, EC 4.3.1.19). Catalysed by threonine dehydratase: ilvA.
- Fe-coproporphyrin III <=> Coproporphyrin III. Fe-coproporphyrin III + 2 H+ <=> Coproporphyrin III + Fe2+ (R11329, EC 4.99.1.9). Catalysed by protoporphyrin/coproporphyrin ferrochelatase: hemH.
- Aminofructose 6-phosphate <=> Iminoerythrose 4-phosphate. Aminofructose 6-phosphate + D-Ribose 5-phosphate <=> Iminoerythrose 4-phosphate + Sedoheptulose 7-phosphate (R06590, EC 2.2.1.1). Catalysed by transketolase: tktA.
- AMP <=> ADP. ATP + AMP <=> 2 ADP (R00127, EC 2.7.4.3). Catalysed by adenylate kinase: adk (RYU24_21480).
- IMP <=> 1-(5'-Phosphoribosyl)-5-formamido-4-imidazolecarboxamide. IMP + H2O <=> 1-(5'-Phosphoribosyl)-5-formamido-4-imidazolecarboxamide (R01127, EC 3.5.4.10). Catalysed by phosphoribosylaminoimidazolecarboxamide formyltransferase / IMP cyclohydrolase: purH (RYU24_18300).
- IMP <=> Xanthosine 5'-phosphate. IMP + NAD+ + H2O <=> Xanthosine 5'-phosphate + NADH + H+ (R01130, EC 1.1.1.205). Catalysed by IMP dehydrogenase: guaB (RYU24_28980).
- Xanthosine 5'-phosphate <=> Xanthine. Xanthosine 5'-phosphate + Diphosphate <=> Xanthine + 5-Phospho-alpha-D-ribose 1-diphosphate (R02142, EC 2.4.2.22, 2.4.2.8). Catalysed by hypoxanthine phosphoribosyltransferase: hpt (RYU24_30150); xanthine phosphoribosyltransferase: xpt (RYU24_04980).
- Xanthosine 5'-phosphate <=> Xanthosine. Xanthosine 5'-phosphate + H2O <=> Xanthosine + Orthophosphate (R02719, EC 3.1.3.5). Catalysed by 5'/3'-nucleotidase: surE (RYU24_19940); 5'-nucleotidase / UDP-sugar diphosphatase: RYU24_01200.
- Xanthosine <=> Xanthine. Xanthosine + Orthophosphate <=> Xanthine + alpha-D-Ribose 1-phosphate (R02297, EC 2.4.2.1). Catalysed by purine/pyrimidine-nucleoside phosphorylase: RYU24_02920.
- L-Asparagine <=> L-Aspartate. L-Asparagine + H2O <=> L-Aspartate + Ammonia (R00485, EC 3.5.1.1). Catalysed by L-asparaginase: ansA (RYU24_26750).
- Sulfate <=> Adenylyl sulfate. ATP + Sulfate <=> Diphosphate + Adenylyl sulfate (R00529, EC 2.7.7.4). Catalysed by sulfate adenylyltransferase subunit 1: cysNC (RYU24_21800); sulfate adenylyltransferase subunit 2: cysD (RYU24_21810).
- Ethanol <=> Acetaldehyde. Ethanol + NADP+ <=> Acetaldehyde + NADPH + H+ (R00746, EC 1.1.1.2). Catalysed by alcohol/geraniol dehydrogenase (NADP+): yjgB (RYU24_00560).
- Ethanol <=> Acetaldehyde. Ethanol + NAD+ <=> Acetaldehyde + NADH + H+ (R00754, EC 1.1.1.1). Catalysed by alcohol dehydrogenase: dhaT (RYU24_08450), gbsB (RYU24_12910); S-(hydroxymethyl)glutathione dehydrogenase / alcohol dehydrogenase: adhC (RYU24_15010).
- 5-Phosphoribosylamine <=> 5-Phospho-alpha-D-ribose 1-diphosphate. 5-Phosphoribosylamine + Diphosphate + L-Glutamate <=> L-Glutamine + 5-Phospho-alpha-D-ribose 1-diphosphate + H2O (R01072, EC 2.4.2.14). Catalysed by amidophosphoribosyltransferase: purF (RYU24_19270).
- L-Leucine <=> 4-Methyl-2-oxopentanoate. L-Leucine + 2-Oxoglutarate <=> 4-Methyl-2-oxopentanoate + L-Glutamate (R01090, EC 2.6.1.42). Catalysed by branched-chain amino acid aminotransferase: ilvE.
- Butanoyl-CoA <=> Crotonoyl-CoA. Butanoyl-CoA + FAD <=> FADH2 + Crotonoyl-CoA (R01175, EC 1.3.8.7). Catalysed by acyl-CoA dehydrogenase: acadM (RYU24_14610), RYU24_14910.
- (S)-3-Hydroxybutanoyl-CoA <=> Acetoacetyl-CoA. (S)-3-Hydroxybutanoyl-CoA + NAD+ <=> Acetoacetyl-CoA + NADH + H+ (R01975, EC 1.1.1.35). Catalysed by 3-hydroxyacyl-CoA dehydrogenase / enoyl-CoA hydratase / 3-hydroxybutyryl-CoA epimerase: RYU24_06780; 3-hydroxyacyl-CoA dehydrogenase / enoyl-CoA hydratase / 3-hydroxybutyryl-CoA epimerase / enoyl-CoA isomerase: fadB (RYU24_28310).
- N-Acetylornithine <=> N-Acetyl-L-glutamate 5-semialdehyde. N-Acetylornithine + 2-Oxoglutarate <=> N-Acetyl-L-glutamate 5-semialdehyde + L-Glutamate (R02283, EC 2.6.1.11). Catalysed by acetylornithine/N-succinyldiaminopimelate aminotransferase: argD (RYU24_19910).
- Long-chain alcohol <=> Wax ester. Long-chain acyl-CoA + Long-chain alcohol <=> CoA + Wax ester (R13459, EC 2.3.1.75). Catalysed by wax synthase / diacylglycerol O-acyltransferase: RYU24_22650.
- (S)-3-Hydroxybutanoyl-CoA <=> Crotonoyl-CoA. (S)-3-Hydroxybutanoyl-CoA <=> Crotonoyl-CoA + H2O (R03026, EC 4.2.1.17). Catalysed by enoyl-CoA hydratase: dcaE (RYU24_15890); 3-hydroxyacyl-CoA dehydrogenase / enoyl-CoA hydratase / 3-hydroxybutyryl-CoA epimerase: RYU24_06780; 3-hydroxyacyl-CoA dehydrogenase / enoyl-CoA hydratase / 3-hydroxybutyryl-CoA epimerase / enoyl-CoA isomerase: fadB.
- (S)-2-Methylbutanoyl-CoA <=> 2-Methylbut-2-enoyl-CoA. (S)-2-Methylbutanoyl-CoA + Acceptor <=> 2-Methylbut-2-enoyl-CoA + Reduced acceptor (R03172, EC 1.3.8.7). Catalysed by acyl-CoA dehydrogenase: acadM, RYU24_14910.
- 5-Phosphoribosylamine <=> 5'-Phosphoribosylglycinamide. ATP + 5-Phosphoribosylamine + Glycine <=> ADP + Orthophosphate + 5'-Phosphoribosylglycinamide (R04144, EC 6.3.4.13). Catalysed by phosphoribosylamine---glycine ligase: purD (RYU24_18310).
- 5'-Phosphoribosylglycinamide <=> 5'-Phosphoribosyl-N-formylglycinamide. 10-Formyltetrahydrofolate + 5'-Phosphoribosylglycinamide <=> Tetrahydrofolate + 5'-Phosphoribosyl-N-formylglycinamide (R04325, EC 2.1.2.2). Catalysed by phosphoribosylglycinamide formyltransferase 1: purN (RYU24_09600).
- 5'-Phosphoribosyl-N-formylglycinamide <=> 2-(Formamido)-N1-(5'-phosphoribosyl)acetamidine. ATP + 5'-Phosphoribosyl-N-formylglycinamide + L-Glutamine + H2O <=> ADP + Orthophosphate + 2-(Formamido)-N1-(5'-phosphoribosyl)acetamidine + L-Glutamate (R04463, EC 6.3.5.3). Catalysed by phosphoribosylformylglycinamidine synthase: purL (RYU24_09850).
- 2-(Formamido)-N1-(5'-phosphoribosyl)acetamidine <=> Aminoimidazole ribotide. ATP + 2-(Formamido)-N1-(5'-phosphoribosyl)acetamidine <=> ADP + Orthophosphate + Aminoimidazole ribotide (R04208, EC 6.3.3.1). Catalysed by phosphoribosylformylglycinamidine cyclo-ligase: purM (RYU24_09610).
- Aminoimidazole ribotide <=> 5-Carboxyamino-1-(5-phospho-D-ribosyl)imidazole. ATP + Aminoimidazole ribotide + HCO3- <=> ADP + Orthophosphate + 5-Carboxyamino-1-(5-phospho-D-ribosyl)imidazole (R07404, EC 6.3.4.18). Catalysed by 5-(carboxyamino)imidazole ribonucleotide synthase: purK (RYU24_30030).
- 5-Carboxyamino-1-(5-phospho-D-ribosyl)imidazole <=> 1-(5-Phospho-D-ribosyl)-5-amino-4-imidazolecarboxylate (R07405, EC 5.4.99.18). Catalysed by 5-(carboxyamino)imidazole ribonucleotide mutase: purE (RYU24_30040).
- 1-(5-Phospho-D-ribosyl)-5-amino-4-imidazolecarboxylate <=> 1-(5'-Phosphoribosyl)-5-amino-4-(N-succinocarboxamide)-imidazole. ATP + 1-(5-Phospho-D-ribosyl)-5-amino-4-imidazolecarboxylate + L-Aspartate <=> ADP + Orthophosphate + 1-(5'-Phosphoribosyl)-5-amino-4-(N-succinocarboxamide)-imidazole (R04591, EC 6.3.2.6). Catalysed by phosphoribosylaminoimidazole-succinocarboxamide synthase: purC (RYU24_29630).
- 1-(5'-Phosphoribosyl)-5-amino-4-(N-succinocarboxamide)-imidazole <=> 1-(5'-Phosphoribosyl)-5-amino-4-imidazolecarboxamide. 1-(5'-Phosphoribosyl)-5-amino-4-(N-succinocarboxamide)-imidazole <=> Fumarate + 1-(5'-Phosphoribosyl)-5-amino-4-imidazolecarboxamide (R04559, EC 4.3.2.2). Catalysed by adenylosuccinate lyase: purB (RYU24_20060).
- 1-(5'-Phosphoribosyl)-5-amino-4-imidazolecarboxamide <=> 1-(5'-Phosphoribosyl)-5-formamido-4-imidazolecarboxamide. 10-Formyltetrahydrofolate + 1-(5'-Phosphoribosyl)-5-amino-4-imidazolecarboxamide <=> Tetrahydrofolate + 1-(5'-Phosphoribosyl)-5-formamido-4-imidazolecarboxamide (R04560, EC 2.1.2.3). Catalysed by phosphoribosylaminoimidazolecarboxamide formyltransferase / IMP cyclohydrolase: purH.
- 5'-Phosphoribosylglycinamide <=> 5'-Phosphoribosyl-N-formylglycinamide. Formate + ATP + 5'-Phosphoribosylglycinamide <=> ADP + Orthophosphate + 5'-Phosphoribosyl-N-formylglycinamide (R06974, EC 6.3.1.21). Catalysed by phosphoribosylglycinamide formyltransferase 2: purT (RYU24_11350).
- (2S,3S)-3-Hydroxy-2-methylbutanoyl-CoA <=> 2-Methylacetoacetyl-CoA. (2S,3S)-3-Hydroxy-2-methylbutanoyl-CoA + NAD+ <=> 2-Methylacetoacetyl-CoA + NADH + H+ (R04203, EC 1.1.1.35). Catalysed by 3-hydroxyacyl-CoA dehydrogenase / enoyl-CoA hydratase / 3-hydroxybutyryl-CoA epimerase: RYU24_06780; 3-hydroxyacyl-CoA dehydrogenase / enoyl-CoA hydratase / 3-hydroxybutyryl-CoA epimerase / enoyl-CoA isomerase: fadB.
- (2S,3S)-3-Hydroxy-2-methylbutanoyl-CoA <=> 2-Methylbut-2-enoyl-CoA. (2S,3S)-3-Hydroxy-2-methylbutanoyl-CoA <=> 2-Methylbut-2-enoyl-CoA + H2O (R04204, EC 4.2.1.17). Catalysed by enoyl-CoA hydratase: dcaE; 3-hydroxyacyl-CoA dehydrogenase / enoyl-CoA hydratase / 3-hydroxybutyryl-CoA epimerase: RYU24_06780; 3-hydroxyacyl-CoA dehydrogenase / enoyl-CoA hydratase / 3-hydroxybutyryl-CoA epimerase / enoyl-CoA isomerase: fadB.
- 2-Octaprenyl-6-methoxy-1,4-benzoquinone <=> 2-Octaprenyl-3-methyl-6-methoxy-1,4-benzoquinone. 2-Octaprenyl-6-methoxy-1,4-benzoquinone + S-Adenosyl-L-methionine <=> 2-Octaprenyl-3-methyl-6-methoxy-1,4-benzoquinone + S-Adenosyl-L-homocysteine (R04990). Catalysed by demethylmenaquinone methyltransferase / 2-methoxy-6-polyprenyl-1,4-benzoquinol methylase: ubiE.
- 2-Octaprenyl-3-methyl-5-hydroxy-6-methoxy-1,4-benzoquinone <=> Ubiquinone-8. 2-Octaprenyl-3-methyl-5-hydroxy-6-methoxy-1,4-benzoquinone + S-Adenosyl-L-methionine <=> Ubiquinone-8 + S-Adenosyl-L-homocysteine (R05614, EC 2.1.1.64). Catalysed by 2-polyprenyl-6-hydroxyphenyl methylase / 3-demethylubiquinone-9 3-methyltransferase: ubiG.
- UDP-glucose <=> D-Glucose 1-phosphate. UTP + D-Glucose 1-phosphate <=> Diphosphate + UDP-glucose (R00289, EC 2.7.7.9). Catalysed by UTP--glucose-1-phosphate uridylyltransferase: galU (RYU24_00930).
- UDP-glucose <=> alpha,alpha'-Trehalose 6-phosphate. UDP-glucose + alpha-D-Glucose 6-phosphate <=> UDP + alpha,alpha'-Trehalose 6-phosphate (R02737, EC 2.4.1.15). Catalysed by trehalose 6-phosphate synthase: otsA (RYU24_22860).
- alpha,alpha'-Trehalose 6-phosphate <=> alpha,alpha-Trehalose. alpha,alpha'-Trehalose 6-phosphate + H2O <=> alpha,alpha-Trehalose + Orthophosphate (R02778, EC 3.1.3.12). Catalysed by trehalose 6-phosphate phosphatase: otsB (RYU24_22850).
- Enzyme N6-(dihydrolipoyl)lysine + NAD+ <=> Enzyme N6-(lipoyl)lysine + NADH + H+ (R07618, EC 1.8.1.4). Catalysed by dihydrolipoyl dehydrogenase: pdhD, lpdG.

Modules complete in this genome
- Valine/isoleucine biosynthesis, pyruvate => valine / 2-oxobutanoate => isoleucine (M00019)
- Cysteine biosynthesis, serine => cysteine (M00021)
- Shikimate pathway, phosphoenolpyruvate + erythrose-4P => chorismate (M00022)
- Tryptophan biosynthesis, chorismate => tryptophan (M00023)
- Phenylalanine biosynthesis, chorismate => phenylpyruvate => phenylalanine (M00024)
- Histidine biosynthesis, PRPP => histidine (M00026)
- Tyrosine biosynthesis, chorismate => arogenate => tyrosine (M00040)
- Glyoxylate cycle (M00012)
- Threonine biosynthesis, aspartate => homoserine => threonine (M00018)
- Heme biosynthesis, plants and bacteria, glutamate => heme (M00121)
- Leucine biosynthesis, 2-oxoisovalerate => 2-oxoisocaproate (M00432)
- Siroheme biosynthesis, glutamyl-tRNA => siroheme (M00846)

Related pathways
- Glycolysis / Gluconeogenesis; Citrate cycle (TCA cycle); Pentose phosphate pathway; Ascorbate and aldarate metabolism; Ubiquinone and other terpenoid-quinone biosynthesis; Arginine biosynthesis; Purine metabolism; Alanine, aspartate and glutamate metabolism; Glycine, serine and threonine metabolism; Monobactam biosynthesis; Cysteine and methionine metabolism; Valine, leucine and isoleucine degradation; Valine, leucine and isoleucine biosynthesis; Lysine biosynthesis; Carbapenem biosynthesis; Histidine metabolism; Tryptophan metabolism; Phenylalanine, tyrosine and tryptophan biosynthesis; Novobiocin biosynthesis; Cyanoamino acid metabolism; Starch and sucrose metabolism; Streptomycin biosynthesis; Glycerophospholipid metabolism; alpha-Linolenic acid metabolism; Glyoxylate and dicarboxylate metabolism; Butanoate metabolism; Riboflavin metabolism; Pantothenate and CoA biosynthesis; Porphyrin metabolism; Terpenoid backbone biosynthesis; Biosynthesis of various plant secondary metabolites
